AGORA2 Enterobacter nov ERR2221289: Tyrosine metabolism
Organism: Enterobacter nov ERR2221289
13 reactions and 27 genes.

1. 3-Hydroxyphenylacetate,NADH:oxygen oxidoreductase (3-hydroxylating), EC 1.14.13.3
   3-Hydroxyphenylacetate + H+ + NADH + O2 → (3,4-dihydroxyphenyl)acetate + H2O + NAD+  (cytosol)
   Genes: ERR2221289.contigs.RAST.CDS.2047
   MetaNetX MNXR15304

2. 3,4-dihydroxyphenylacetate 2,3-dioxygenase, EC 1.13.11.15
   (3,4-dihydroxyphenyl)acetate + O2 → 5-Carboxymethyl-2-hydroxymuconate semialdehyde + H+  (cytosol)
   Genes: ERR2221289.contigs.RAST.CDS.2041
   MetaNetX MNXR56777

3. 4 carboxy 2 hydroxymuconate 6 semialdehyde dehydrogenase, EC 1.1.1.312
   5-Carboxymethyl-2-hydroxymuconate semialdehyde + H2O + NAD+ → 5-Carboxymethyl-2-hydroxymuconate + 2 H+ + NADH  (cytosol)
   Genes: ERR2221289.contigs.RAST.CDS.2040
   MetaNetX MNXR56603

4. 5 carboxymethyl 2 hydroxymuconate delta isomerase, EC 5.3.3.10
   5-Carboxymethyl-2-hydroxymuconate ⇌ 5-Carboxy-2-oxohept-3-enedioate  (cytosol)
   Genes: ERR2221289.contigs.RAST.CDS.2042
   MetaNetX MNXR81415

5. 5 carboxy 2 oxohept 3 enedioate decarboxylation, EC 4.1.1.68
   5-Carboxy-2-oxohept-3-enedioate + H+ → 2-Hydroxyhepta-2-4-dienedioate + CO2  (cytosol)
   Genes: ERR2221289.contigs.RAST.CDS.2039 or ERR2221289.contigs.RAST.CDS.2038
   MetaNetX MNXR85217

6. 2-hydroxyhepta-2,4-diene-1,7-dioate isomerase, EC 4.1.1.68
   2-Hydroxyhepta-2-4-dienedioate ⇌ 2-Oxohept-3-ene-1,7-dioate  (cytosol)
   Genes: ERR2221289.contigs.RAST.CDS.2039 or ERR2221289.contigs.RAST.CDS.2038
   MetaNetX MNXR85184

7. 2-oxo-hept-3-ene-1,7-dioate hydratase, EC 4.2.1.-
   2-Oxohept-3-ene-1,7-dioate + H2O → 2,4-Dihydroxyhept-2-enedioate  (cytosol)
   Genes: ERR2221289.contigs.RAST.CDS.2043
   MetaNetX MNXR83522

8. 4-hydroxyphenylacetate,nadh[c]:oxygen oxidoreductase (3-hydroxylating), EC 1.14.13.3
   4-hydroxyphenylacetate + H+ + NADH + O2 → (3,4-dihydroxyphenyl)acetate + H2O + NAD+  (cytosol)
   Genes: ERR2221289.contigs.RAST.CDS.2047
   MetaNetX MNXR72011

9. prephenate dehydrogenase, EC 1.3.1.12
   NAD+ + Prephenate → 3-(4-hydroxyphenyl)pyruvate + CO2 + NADH  (cytosol)
   Genes: ERR2221289.contigs.RAST.CDS.1616
   MetaNetX MNXR4402

10. 4-Hydroxyphenylpyruvate:Oxygen Oxidoreductase, EC 1.13.11.27
   3-(4-hydroxyphenyl)pyruvate + O2 → CO2 + homogentisate  (cytosol)
   Genes: ERR2221289.contigs.RAST.CDS.1909 or ERR2221289.contigs.RAST.CDS.1910 or ERR2221289.contigs.RAST.CDS.3917
   Rhea 16192; KEGG R02521; MetaNetX MNXR94843

11. Tyrosine Transaminase, EC 2.6.1.1, 2.6.1.5, 2.6.1.57, 2.6.1.9
   2-Oxoglutarate + L-tyrosine ⇌ 3-(4-hydroxyphenyl)pyruvate + L-glutamate  (cytosol)
   Genes: (ERR2221289.contigs.RAST.CDS.1249 or ERR2221289.contigs.RAST.CDS.5195 or ERR2221289.contigs.RAST.CDS.6210 or ERR2221289.contigs.RAST.CDS.5213 or ERR2221289.contigs.RAST.CDS.417 or ERR2221289.contigs.RAST.CDS.1526 or ERR2221289.contigs.RAST.CDS.422 or ERR2221289.contigs.RAST.CDS.3598 or ERR2221289.contigs.RAST.CDS.2075 or ERR2221289.contigs.RAST.CDS.6060 or ERR2221289.contigs.RAST.CDS.424 or ERR2221289.contigs.RAST.CDS.1089 or ERR2221289.contigs.RAST.CDS.2923) or ERR2221289.contigs.RAST.CDS.4865 or (ERR2221289.contigs.RAST.CDS.5695 and unknown gene)
   KEGG R00734; MetaNetX MNXR105000

12. PrephenateNADP+ oxidoreductase(decarboxylating), EC 1.3.1.13
   NADP+ + Prephenate → 3-(4-hydroxyphenyl)pyruvate + CO2 + NADPH  (cytosol)
   Genes: ERR2221289.contigs.RAST.CDS.1616
   MetaNetX MNXR4403

13. Tyramine:Oxygen Oxidoreductase (Deaminating) (Flavin-Containing) (Cytosol), EC 1.4.3.21, 1.4.3.4, 1.4.9.2, 1.4.99.4
   H2O + O2 + Tyramine → (4-hydroxyphenyl)acetaldehyde + Hydrogen peroxide + Ammonium  (cytosol)
   Genes: ERR2221289.contigs.RAST.CDS.6197
   KEGG R02382; MetaNetX MNXR104996